Microbial metabolism in diverse environments - Saccharolobus islandicus REY15A (part 1 of 2)
KEGG pathway sir01120
Organism: Saccharolobus islandicus REY15A (Prokaryotes > Archaea > Thermoproteota > Saccharolobus)
Projected from a reference pathway through KEGG orthologs, so not all of it need apply to this organism.
Class: Pathway map

[Hydroxypropionate-hydroxybutylate cycle (module M00375, complete in this genome)]
(1) Acetyl-CoA <=> Malonyl-CoA. ATP + Acetyl-CoA + HCO3- <=> ADP + Orthophosphate + Malonyl-CoA (R00742, EC 6.4.1.2). Catalysed by acetyl-CoA/propionyl-CoA carboxylase: SiRe_0254; acetyl-CoA/propionyl-CoA carboxylase: SiRe_0252; biotin carboxyl carrier protein: SiRe_0253.
(2) Malonyl-CoA <=> 3-Oxopropanoate. 3-Oxopropanoate + CoA + NADP+ <=> Malonyl-CoA + NADPH + H+ (R00740, EC 1.2.1.75). Catalysed by malonyl-CoA/succinyl-CoA reductase (NADPH): SiRe_2691.
(3) 3-Oxopropanoate <=> 3-Hydroxypropanoate. 3-Hydroxypropanoate + NADP+ <=> 3-Oxopropanoate + NADPH + H+ (R09289, EC 1.1.1.298). Catalysed by 3-hydroxypropionate dehydrogenase (NADP+): SiRe_1366.
(4) 3-Hydroxypropanoate <=> 3-Hydroxypropionyl-CoA. 3-Hydroxypropionyl-CoA + Diphosphate + AMP <=> 3-Hydroxypropanoate + CoA + ATP (R09286, EC 6.2.1.36). Catalysed by 3-hydroxypropionyl-coenzyme A synthetase: SiRe_2035.
(5) 3-Hydroxypropionyl-CoA <=> Propenoyl-CoA. 3-Hydroxypropionyl-CoA <=> Propenoyl-CoA + H2O (R03045, EC 4.2.1.116, 4.2.1.17). Catalysed by enoyl-CoA hydratase: SiRe_2581; 3-hydroxypropionyl-coenzyme A dehydratase: SiRe_1359.
(6) Propenoyl-CoA <=> Propanoyl-CoA. Propanoyl-CoA + NADP+ <=> Propenoyl-CoA + NADPH + H+ (R00919, EC 1.3.1.84). Catalysed by acryloyl-coenzyme A reductase: SiRe_0291, SiRe_1239.
(7) Propanoyl-CoA <=> (S)-Methylmalonyl-CoA. ATP + Propanoyl-CoA + HCO3- <=> ADP + Orthophosphate + (S)-Methylmalonyl-CoA (R01859, EC 6.4.1.3). Catalysed by acetyl-CoA/propionyl-CoA carboxylase: SiRe_0254; acetyl-CoA/propionyl-CoA carboxylase: SiRe_0252; biotin carboxyl carrier protein: SiRe_0253.
(8) (S)-Methylmalonyl-CoA <=> (R)-Methylmalonyl-CoA. (R)-Methylmalonyl-CoA <=> (S)-Methylmalonyl-CoA (R02765, EC 5.1.99.1). Catalysed by methylmalonyl-CoA/ethylmalonyl-CoA epimerase: SiRe_0215.
(9) (R)-Methylmalonyl-CoA <=> Succinyl-CoA (R00833, EC 5.4.99.2). Catalysed by methylmalonyl-CoA mutase, N-terminal domain: SiRe_0214; methylmalonyl-CoA mutase, C-terminal domain: SiRe_0075.
(10) Succinyl-CoA <=> Succinate semialdehyde. Succinyl-CoA + NADPH + H+ <=> Succinate semialdehyde + NADP+ + CoA (R09280, EC 1.2.1.76). Catalysed by malonyl-CoA/succinyl-CoA reductase (NADPH): SiRe_2691; succinyl-CoA reductase: SiRe_0909.
(11) Succinate semialdehyde <=> 4-Hydroxybutanoic acid. 4-Hydroxybutanoic acid + NADP+ <=> Succinate semialdehyde + H+ + NADPH (R09281, EC 1.1.1.-). Catalysed by succinate semialdehyde reductase (NADPH): SiRe_1527.
(12) 4-Hydroxybutanoic acid <=> 4-Hydroxybutyryl-CoA. 4-Hydroxybutanoic acid + ATP + CoA <=> 4-Hydroxybutyryl-CoA + AMP + Diphosphate (R09279, EC 6.2.1.40). Catalysed by 4-hydroxybutyrate---CoA ligase (AMP-forming): SiRe_0517.
(13) 4-Hydroxybutyryl-CoA <=> Crotonoyl-CoA. 4-Hydroxybutyryl-CoA <=> Crotonoyl-CoA + H2O (R10782, EC 4.2.1.120). Catalysed by 4-hydroxybutyryl-CoA dehydratase / vinylacetyl-CoA-Delta-isomerase: SiRe_0298, SiRe_2362.
(14) Crotonoyl-CoA <=> (S)-3-Hydroxybutanoyl-CoA. (S)-3-Hydroxybutanoyl-CoA <=> Crotonoyl-CoA + H2O (R03026, EC 4.2.1.17). Catalysed by enoyl-CoA hydratase: SiRe_2581; enoyl-CoA hydratase / 3-hydroxyacyl-CoA dehydrogenase: SiRe_0307, SiRe_2247, SiRe_2330.
(15) (S)-3-Hydroxybutanoyl-CoA <=> Acetoacetyl-CoA. (S)-3-Hydroxybutanoyl-CoA + NAD+ <=> Acetoacetyl-CoA + NADH + H+ (R01975, EC 1.1.1.35). Catalysed by enoyl-CoA hydratase / 3-hydroxyacyl-CoA dehydrogenase: SiRe_0307, SiRe_2247, SiRe_2330.
(16) Acetoacetyl-CoA <=> Acetyl-CoA. 2 Acetyl-CoA <=> CoA + Acetoacetyl-CoA (R00238, EC 2.3.1.16, 2.3.1.9). Catalysed by acetyl-CoA C-acetyltransferase: SiRe_0173, SiRe_0713, SiRe_0714, SiRe_1461, SiRe_2328, SiRe_2502, SiRe_2580; acetyl-CoA acyltransferase: SiRe_0292.

[Non-phosphorylative Entner-Doudoroff pathway, gluconate/galactonate => glycerate (module M00309, complete in this genome)]
(1) D-Gluconic acid <=> 2-Dehydro-3-deoxy-D-gluconate. D-Gluconic acid <=> 2-Dehydro-3-deoxy-D-gluconate + H2O (R01538, EC 4.2.1.140). Catalysed by gluconate/galactonate dehydratase: SiRe_2039, SiRe_2542.
(2) 2-Dehydro-3-deoxy-D-gluconate <=> D-Glyceraldehyde + Pyruvate (R08570, EC 4.1.2.55). Catalysed by 2-dehydro-3-deoxy-phosphogluconate/2-dehydro-3-deoxy-6-phosphogalactonate aldolase: SiRe_2040.
(3) New starting compound: D-Galactonate <=> 2-Dehydro-3-deoxy-D-galactonate. D-Galactonate <=> 2-Dehydro-3-deoxy-D-galactonate + H2O (R03033, EC 4.2.1.140). Catalysed by gluconate/galactonate dehydratase: SiRe_2039, SiRe_2542.
(4) 2-Dehydro-3-deoxy-D-galactonate <=> D-Glyceraldehyde + Pyruvate. 2-Dehydro-3-deoxy-D-galactonate <=> Pyruvate + D-Glyceraldehyde (R10616, EC 4.1.2.55). Catalysed by 2-dehydro-3-deoxy-phosphogluconate/2-dehydro-3-deoxy-6-phosphogalactonate aldolase: SiRe_2040.
(5) D-Glyceraldehyde <=> D-Glycerate. D-Glyceraldehyde + H2O + Acceptor <=> D-Glycerate + Reduced acceptor (R10324, EC 1.2.99.8). Catalysed by glyceraldehyde dehydrogenase large subunit: SiRe_2566; glyceraldehyde dehydrogenase medium subunit: SiRe_2568; glyceraldehyde dehydrogenase small subunit: SiRe_2567.

[Pentose phosphate pathway, archaea, fructose-6P => ribose-5P (module M00580, complete in this genome)]
(1) D-Fructose 6-phosphate <=> D-arabino-Hex-3-ulose 6-phosphate. D-arabino-Hex-3-ulose 6-phosphate <=> D-Fructose 6-phosphate (R05339, EC 5.3.1.27). Catalysed by 6-phospho-3-hexuloisomerase: SiRe_1858.
(2) D-arabino-Hex-3-ulose 6-phosphate <=> D-Ribulose 5-phosphate. D-Ribulose 5-phosphate + Formaldehyde <=> D-arabino-Hex-3-ulose 6-phosphate (R05338, EC 4.1.2.43). Catalysed by 3-hexulose-6-phosphate synthase: SiRe_1804.
(3) D-Ribulose 5-phosphate <=> D-Ribose 5-phosphate. D-Ribose 5-phosphate <=> D-Ribulose 5-phosphate (R01056, EC 5.3.1.6). Catalysed by ribose 5-phosphate isomerase A: SiRe_1107.

[CAM (Crassulacean acid metabolism), dark (module M00168, complete in this genome)]
(1) Phosphoenolpyruvate + CO2 <=> Oxaloacetate. Orthophosphate + Oxaloacetate <=> H2O + Phosphoenolpyruvate + CO2 (R00345, EC 4.1.1.31). Catalysed by phosphoenolpyruvate carboxylase: SiRe_0068.
(2) Oxaloacetate <=> (S)-Malate. (S)-Malate + NAD+ <=> Oxaloacetate + NADH + H+ (R00342, EC 1.1.1.37). Catalysed by malate dehydrogenase: SiRe_2622.

[Dicarboxylate-hydroxybutyrate cycle (module M00374, partly present)]
(1) Acetyl-CoA <=> Pyruvate. 2 Reduced ferredoxin + Acetyl-CoA + CO2 + 2 H+ <=> 2 Oxidized ferredoxin + Pyruvate + CoA (R01196, EC 1.2.7.1, 1.2.7.11). Catalysed by pyruvate ferredoxin oxidoreductase alpha subunit: SiRe_0339, SiRe_2380; pyruvate ferredoxin oxidoreductase beta subunit: SiRe_0338, SiRe_0363, SiRe_2379; pyruvate ferredoxin oxidoreductase delta subunit: SiRe_0340, SiRe_0365, SiRe_2381; pyruvate ferredoxin oxidoreductase gamma subunit: SiRe_0366, SiRe_2382; 2-oxoglutarate/2-oxoacid ferredoxin oxidoreductase subunit alpha: SiRe_2456; 2-oxoglutarate/2-oxoacid ferredoxin oxidoreductase subunit beta: SiRe_2457.
(2) Pyruvate <=> Phosphoenolpyruvate. ATP + Pyruvate + H2O <=> AMP + Phosphoenolpyruvate + Orthophosphate (R00199, EC 2.7.9.2). Catalysed by pyruvate, water dikinase: SiRe_1199.
(3) Phosphoenolpyruvate <=> Oxaloacetate. Reaction R00345 (SiRe_0068), as in step 1 of module M00168.
(4) Oxaloacetate <=> (S)-Malate. Reaction R00342 (SiRe_2622), as in step 2 of module M00168.
(5) (S)-Malate <=> Fumarate. (S)-Malate <=> Fumarate + H2O (R01082, EC 4.2.1.2). Catalysed by fumarate hydratase, class II: SiRe_1020.
(6) Fumarate <=> Succinate. Quinone + Succinate <=> Hydroquinone + Fumarate (R02164, EC 1.3.5.1). Catalysed by succinate dehydrogenase flavoprotein subunit: SiRe_0155; succinate dehydrogenase iron-sulfur subunit: SiRe_0156; succinate dehydrogenase cytochrome b subunit: SiRe_0157; succinate dehydrogenase subunit D: (SdhD), SiRe_0158.
(7) Succinate <=> Succinyl-CoA. ATP + Succinate + CoA <=> ADP + Orthophosphate + Succinyl-CoA (R00405, EC 6.2.1.5). Catalysed by succinyl-CoA synthetase alpha subunit: SiRe_0276; succinyl-CoA synthetase beta subunit: SiRe_0277.
(8) Succinyl-CoA <=> Succinate semialdehyde. Reaction R09280 (SiRe_2691, SiRe_0909), as in step 10 of module M00375.
(9) Succinate semialdehyde <=> 4-Hydroxybutanoic acid. Reaction R09281 (SiRe_1527), as in step 11 of module M00375.
(10) 4-Hydroxybutanoic acid <=> 4-Hydroxybutyryl-CoA. Reaction R09279 (SiRe_0517), as in step 12 of module M00375.
(11) 4-Hydroxybutyryl-CoA <=> Crotonoyl-CoA. Reaction R10782 (SiRe_0298, SiRe_2362), as in step 13 of module M00375.
(12) Crotonoyl-CoA <=> (S)-3-Hydroxybutanoyl-CoA. Reaction R03026 (SiRe_2581, SiRe_0307, SiRe_2247, SiRe_2330), as in step 14 of module M00375.
(13) (S)-3-Hydroxybutanoyl-CoA <=> Acetoacetyl-CoA. Reaction R01975 (SiRe_0307, SiRe_2247, SiRe_2330), as in step 15 of module M00375.
(14) Acetoacetyl-CoA <=> Acetyl-CoA. Reaction R00238 (SiRe_0173, SiRe_0713, SiRe_0714, SiRe_1461, SiRe_2328, SiRe_2502, SiRe_2580, SiRe_0292), as in step 16 of module M00375.

[Reductive citrate cycle (Arnon-Buchanan cycle) (module M00173, partly present)]
(1) Acetyl-CoA <=> Pyruvate. Reaction R01196 (SiRe_0339, SiRe_2380, SiRe_0338, SiRe_0363, SiRe_2379, SiRe_0340, SiRe_0365, SiRe_2381, SiRe_0366, SiRe_2382, SiRe_2456, SiRe_2457), as in step 1 of module M00374.
(2) Pyruvate <=> Phosphoenolpyruvate. Reaction R00199 (SiRe_1199), as in step 2 of module M00374.
(3) Phosphoenolpyruvate <=> Oxaloacetate. Reaction R00345 (SiRe_0068), as in step 1 of module M00168.
(4) Oxaloacetate <=> (S)-Malate. Reaction R00342 (SiRe_2622), as in step 2 of module M00168.
(5) (S)-Malate <=> Fumarate. Reaction R01082 (SiRe_1020), as in step 5 of module M00374.
(6) Fumarate <=> Succinate. Reaction R02164 (SiRe_0155, SiRe_0156, SiRe_0157, (SdhD), SiRe_0158), as in step 6 of module M00374.
(7) Succinate <=> Succinyl-CoA. Reaction R00405 (SiRe_0276, SiRe_0277), as in step 7 of module M00374.
(8) Succinyl-CoA <=> 2-Oxoglutarate. 2 Reduced ferredoxin + Succinyl-CoA + CO2 + 2 H+ <=> 2 Oxidized ferredoxin + 2-Oxoglutarate + CoA (R01197, EC 1.2.7.11, 1.2.7.3). Catalysed by 2-oxoglutarate/2-oxoacid ferredoxin oxidoreductase subunit alpha: SiRe_2456; 2-oxoglutarate/2-oxoacid ferredoxin oxidoreductase subunit beta: SiRe_2457.
(9) 2-Oxoglutarate <=> Isocitrate. Isocitrate + NADP+ <=> 2-Oxoglutarate + CO2 + NADPH + H+ (R00267, EC 1.1.1.42). Catalysed by isocitrate dehydrogenase: SiRe_2695.
(10) Isocitrate <=> cis-Aconitate. Isocitrate <=> cis-Aconitate + H2O (R01900, EC 4.2.1.3). Catalysed by aconitate hydratase: SiRe_1005.
(11) cis-Aconitate <=> Citrate. Citrate <=> cis-Aconitate + H2O (R01325, EC 4.2.1.3). Catalysed by aconitate hydratase: SiRe_1005.
(12) Citrate <=> (3S)-Citryl-CoA. Reaction R01322. No gene is listed for this step.
(13) (3S)-Citryl-CoA <=> Oxaloacetate + Acetyl-CoA. Reaction R00354. No gene is listed for this step.

[Semi-phosphorylative Entner-Doudoroff pathway, gluconate => glycerate-3P (module M00308, partly present)]
(1) D-Gluconic acid <=> 2-Dehydro-3-deoxy-D-gluconate. Reaction R01538 (SiRe_2039, SiRe_2542), as in step 1 of module M00309.
(2) 2-Dehydro-3-deoxy-D-gluconate <=> 2-Dehydro-3-deoxy-6-phospho-D-gluconate. ATP + 2-Dehydro-3-deoxy-D-gluconate <=> ADP + 2-Dehydro-3-deoxy-6-phospho-D-gluconate (R01541, EC 2.7.1.178). Catalysed by 2-dehydro-3-deoxyglucono/galactono-kinase: SiRe_2041.
(3) 2-Dehydro-3-deoxy-6-phospho-D-gluconate <=> D-Glyceraldehyde 3-phosphate + Pyruvate (R05605, EC 4.1.2.55). Catalysed by 2-dehydro-3-deoxy-phosphogluconate/2-dehydro-3-deoxy-6-phosphogalactonate aldolase: SiRe_2040.
(4) D-Glyceraldehyde 3-phosphate <=> 3-Phospho-D-glyceroyl phosphate. D-Glyceraldehyde 3-phosphate + Orthophosphate + NAD+ <=> 3-Phospho-D-glyceroyl phosphate + NADH + H+ (R01061, EC 1.2.1.59). Catalysed by glyceraldehyde-3-phosphate dehydrogenase (NAD(P)+) (phosphorylating): SiRe_1456. Alternatively: D-Glyceraldehyde 3-phosphate + Orthophosphate + NADP+ <=> 3-Phospho-D-glyceroyl phosphate + NADPH + H+ (R01063, EC 1.2.1.59). Catalysed by glyceraldehyde-3-phosphate dehydrogenase (NAD(P)+) (phosphorylating): SiRe_1456.
(5) 3-Phospho-D-glyceroyl phosphate <=> 3-Phospho-D-glycerate. ATP + 3-Phospho-D-glycerate <=> ADP + 3-Phospho-D-glyceroyl phosphate (R01512, EC 2.7.2.3). Catalysed by phosphoglycerate kinase: SiRe_1455.

[Formaldehyde assimilation, serine pathway (module M00346, partly present)]
(1) Glycine <=> L-Serine. 5,10-Methylenetetrahydrofolate + Glycine + H2O <=> Tetrahydrofolate + L-Serine (R00945, EC 2.1.2.1). Catalysed by glycine hydroxymethyltransferase: SiRe_1458.
(2) L-Serine <=> Hydroxypyruvate. Reaction R00588. No gene is listed for this step.
(3) Hydroxypyruvate <=> D-Glycerate. Reaction R01388. No gene is listed for this step.
(4) D-Glycerate <=> 2-Phospho-D-glycerate. D-Glycerate + ATP <=> 2-Phospho-D-glycerate + ADP (R08572, EC 2.7.1.165). Catalysed by glycerate 2-kinase: SiRe_1347.
(5) 2-Phospho-D-glycerate <=> Phosphoenolpyruvate. 2-Phospho-D-glycerate <=> Phosphoenolpyruvate + H2O (R00658, EC 4.2.1.11). Catalysed by enolase 1/2/3: SiRe_1171.
(6) Phosphoenolpyruvate <=> Oxaloacetate. Reaction R00345 (SiRe_0068), as in step 1 of module M00168.
(7) Oxaloacetate <=> (S)-Malate. Reaction R00342 (SiRe_2622), as in step 2 of module M00168.
(8) (S)-Malate <=> L-Malyl-CoA. Reaction R01256. No gene is listed for this step.
(9) L-Malyl-CoA <=> Glyoxylate. Reaction R00473. No gene is listed for this step.
(10) Glyoxylate <=> Glycine. Reaction R00588. No gene is listed for this step.

[Methylcitrate cycle (module M00982, partly present)]
(1) Oxaloacetate + Propanoyl-CoA <=> 2-Methylcitrate. Reaction R00931. No gene is listed for this step.
(2) 2-Methylcitrate <=> 2-Methyl-trans-aconitate. Reaction R11263. No gene is listed for this step.
(3) 2-Methyl-trans-aconitate <=> (Z)-But-2-ene-1,2,3-tricarboxylate. Reaction R11264. No gene is listed for this step.
  Alternative to steps 2-3: 2-Methylcitrate <=> (Z)-But-2-ene-1,2,3-tricarboxylate. 2-Methylcitrate <=> (Z)-But-2-ene-1,2,3-tricarboxylate + H2O (R04424, EC 4.2.1.79). Catalysed by 2-methylcitrate dehydratase: SiRe_2621.
(4) (Z)-But-2-ene-1,2,3-tricarboxylate <=> (2S,3R)-3-Hydroxybutane-1,2,3-tricarboxylate. (2S,3R)-3-Hydroxybutane-1,2,3-tricarboxylate <=> (Z)-But-2-ene-1,2,3-tricarboxylate + H2O (R04425, EC 4.2.1.99). Catalysed by aconitate hydratase A / 2-methylisocitrate dehydratase: SiRe_1005.
(5) (2S,3R)-3-Hydroxybutane-1,2,3-tricarboxylate <=> Succinate. (2S,3R)-3-Hydroxybutane-1,2,3-tricarboxylate <=> Pyruvate + Succinate (R00409, EC 4.1.3.30). Catalysed by isocitrate/methylisocitrate lyase: SiRe_0742; methylisocitrate lyase: SiRe_2620.
(6) Succinate <=> Fumarate. Reaction R02164 (SiRe_0155, SiRe_0156, SiRe_0157, (SdhD), SiRe_0158), as in step 6 of module M00374.
(7) Fumarate <=> (S)-Malate. Reaction R01082 (SiRe_1020), as in step 5 of module M00374.
(8) (S)-Malate <=> Oxaloacetate. Reaction R00342 (SiRe_2622), as in step 2 of module M00168.

[Pentose phosphate pathway, non-oxidative phase, fructose-6P => ribose-5P (module M00007, partly present)]
(1) D-Fructose 6-phosphate + D-Glyceraldehyde 3-phosphate <=> D-Erythrose 4-phosphate + D-Xylulose 5-phosphate (R01067, EC 2.2.1.1). Catalysed by transketolase: SiRe_1696, SiRe_1698.
(2) D-Erythrose 4-phosphate + D-Fructose 6-phosphate <=> Sedoheptulose 7-phosphate + D-Glyceraldehyde 3-phosphate. Reaction R08575. No gene is listed for this step.
(3) Sedoheptulose 7-phosphate + D-Glyceraldehyde 3-phosphate <=> D-Ribose 5-phosphate + D-Xylulose 5-phosphate (R01641, EC 2.2.1.1). Catalysed by transketolase: SiRe_1696, SiRe_1698.
(4) D-Xylulose 5-phosphate <=> D-Ribulose 5-phosphate. Reaction R01529. No gene is listed for this step.
(5) D-Ribulose 5-phosphate <=> D-Ribose 5-phosphate. Reaction R01056 (SiRe_1107), as in step 3 of module M00580.

[Further reactions]
  (R)-3-Hydroxybutanoyl-CoA <=> Crotonoyl-CoA. (R)-3-Hydroxybutanoyl-CoA <=> Crotonoyl-CoA + H2O (R03027, EC 4.2.1.55). Catalysed by 3-hydroxybutyryl-CoA dehydratase: SiRe_0950.
  (2S)-Ethylmalonyl-CoA <=> (2R)-Ethylmalonyl-CoA (R09979, EC 5.1.99.1). Catalysed by methylmalonyl-CoA/ethylmalonyl-CoA epimerase: SiRe_0215.
  Oxaloacetate + Acetyl-CoA <=> Citrate. Citrate + CoA <=> Acetyl-CoA + H2O + Oxaloacetate (R00351, EC 2.3.3.1). Catalysed by citrate synthase: SiRe_2618.
  Isocitrate <=> Oxalosuccinate. Isocitrate + NADP+ <=> Oxalosuccinate + NADPH + H+ (R01899, EC 1.1.1.42). Catalysed by isocitrate dehydrogenase: SiRe_2695.
  Oxalosuccinate <=> 2-Oxoglutarate. Oxalosuccinate <=> 2-Oxoglutarate + CO2 (R00268, EC 1.1.1.42). Catalysed by isocitrate dehydrogenase: SiRe_2695.
  2-Oxoglutarate <=> L-Glutamate. L-Glutamate + NADP+ + H2O <=> 2-Oxoglutarate + Ammonia + NADPH + H+ (R00248, EC 1.4.1.3). Catalysed by glutamate dehydrogenase (NAD(P)+): SiRe_0689, SiRe_0749.
  D-Glyceraldehyde 3-phosphate <=> Glycerone phosphate (R01015, EC 5.3.1.1). Catalysed by triosephosphate isomerase (TIM): SiRe_2615.
  D-Glyceraldehyde 3-phosphate + Glycerone phosphate <=> D-Fructose 1,6-bisphosphate. D-Fructose 1,6-bisphosphate <=> Glycerone phosphate + D-Glyceraldehyde 3-phosphate (R01068, EC 4.1.2.13). Catalysed by fructose 1,6-bisphosphate aldolase/phosphatase: SiRe_1711; fructose-bisphosphate aldolase, class I: SiRe_2016.
  D-Fructose 1,6-bisphosphate <=> D-Fructose 6-phosphate. D-Fructose 1,6-bisphosphate + H2O <=> D-Fructose 6-phosphate + Orthophosphate (R00762, EC 3.1.3.11). Catalysed by fructose 1,6-bisphosphate aldolase/phosphatase: SiRe_1711.
  D-Erythrose 4-phosphate + Glycerone phosphate <=> Sedoheptulose 1,7-bisphosphate. Sedoheptulose 1,7-bisphosphate <=> Glycerone phosphate + D-Erythrose 4-phosphate (R01829, EC 4.1.2.13). Catalysed by fructose-bisphosphate aldolase, class I: SiRe_2016.
  D-Fructose 6-phosphate <=> alpha-D-Glucose 6-phosphate. alpha-D-Glucose 6-phosphate <=> D-Fructose 6-phosphate (R13199, EC 5.3.1.9). Catalysed by glucose/mannose-6-phosphate isomerase: SiRe_0091.
  alpha-D-Glucose 6-phosphate <=> beta-D-Glucose 6-phosphate (R02739, EC 5.3.1.9). Catalysed by glucose/mannose-6-phosphate isomerase: SiRe_0091.
  trans-Cinnamate <=> cis-3-(3-Carboxyethenyl)-3,5-cyclohexadiene-1,2-diol. trans-Cinnamate + Oxygen + NADH + H+ <=> cis-3-(3-Carboxyethenyl)-3,5-cyclohexadiene-1,2-diol + NAD+ (R06783, EC 1.14.12.19). Catalysed by 3-phenylpropionate/trans-cinnamate dioxygenase ferredoxin reductase component: SiRe_0330, SiRe_0382.
  Phenylacetic acid <=> Phenylacetyl-CoA. ATP + Phenylacetic acid + CoA <=> AMP + Diphosphate + Phenylacetyl-CoA (R02539, EC 6.2.1.30). Catalysed by phenylacetate-CoA ligase: SiRe_2578.
  5-Carboxy-2-pentenoyl-CoA <=> (3S)-3-Hydroxyadipyl-CoA. 5-Carboxy-2-pentenoyl-CoA + H2O <=> (3S)-3-Hydroxyadipyl-CoA (R06942, EC 4.2.1.17). Catalysed by enoyl-CoA hydratase: SiRe_2581.
  3-Oxoadipyl-CoA <=> Succinyl-CoA. Succinyl-CoA + Acetyl-CoA <=> CoA + 3-Oxoadipyl-CoA (R00829, EC 2.3.1.16). Catalysed by acetyl-CoA acyltransferase: SiRe_0292.
  Coenzyme M 7-mercaptoheptanoylthreonine-phosphate heterodisulfide <=> Coenzyme B + Coenzyme M. Coenzyme B + Coenzyme M + 2 Oxidized ferredoxin <=> Coenzyme M 7-mercaptoheptanoylthreonine-phosphate heterodisulfide + 2 Reduced ferredoxin + 2 H+ (R11931, EC 1.8.7.3). Catalysed by heterodisulfide reductase subunit A2: SiRe_0973; heterodisulfide reductase subunit B2: SiRe_0970, SiRe_0974; heterodisulfide reductase subunit C2: SiRe_0971, SiRe_0975.
  Coenzyme M 7-mercaptoheptanoylthreonine-phosphate heterodisulfide <=> Coenzyme B + Coenzyme M. Coenzyme B + Coenzyme M + 2 Coenzyme F420 + 2 Reduced ferredoxin + 2 H+ <=> Coenzyme M 7-mercaptoheptanoylthreonine-phosphate heterodisulfide + 2 Reduced coenzyme F420 + 2 Oxidized ferredoxin (R11928, EC 1.8.98.4). Catalysed by heterodisulfide reductase subunit A2: SiRe_0973; heterodisulfide reductase subunit B2: SiRe_0970, SiRe_0974; heterodisulfide reductase subunit C2: SiRe_0971, SiRe_0975.
  Coenzyme M 7-mercaptoheptanoylthreonine-phosphate heterodisulfide <=> Coenzyme B + Coenzyme M. Coenzyme B + Coenzyme M + 2 Reduced ferredoxin + 2 H+ <=> Coenzyme M 7-mercaptoheptanoylthreonine-phosphate heterodisulfide + 2 Oxidized ferredoxin + 2 Hydrogen (R11943, EC 1.8.98.5). Catalysed by heterodisulfide reductase subunit A2: SiRe_0973; heterodisulfide reductase subunit B2: SiRe_0970, SiRe_0974; heterodisulfide reductase subunit C2: SiRe_0971, SiRe_0975.
  Coenzyme M 7-mercaptoheptanoylthreonine-phosphate heterodisulfide <=> Coenzyme B + Coenzyme M. Coenzyme B + Coenzyme M + 2 Reduced ferredoxin + 2 CO2 + 2 H+ <=> Coenzyme M 7-mercaptoheptanoylthreonine-phosphate heterodisulfide + 2 Oxidized ferredoxin + 2 Formate (R11944, EC 1.8.98.6). Catalysed by heterodisulfide reductase subunit A2: SiRe_0973; heterodisulfide reductase subunit B2: SiRe_0970, SiRe_0974; heterodisulfide reductase subunit C2: SiRe_0971, SiRe_0975.
  Acetate <=> Acetyl-CoA. ATP + Acetate + CoA <=> AMP + Diphosphate + Acetyl-CoA (R00235, EC 6.2.1.1). Catalysed by acetyl-CoA synthetase: SiRe_0033, SiRe_0686, SiRe_0711, SiRe_0724, SiRe_0739, SiRe_2338.
  (2R)-3-Sulfolactate <=> 3-Sulfopyruvate. (2R)-3-Sulfolactate + NAD+ <=> 3-Sulfopyruvate + NADH + H+ (R07136, EC 1.1.1.37). Catalysed by malate dehydrogenase: SiRe_2622.
  L-Aspartate <=> 4-Phospho-L-aspartate. ATP + L-Aspartate <=> ADP + 4-Phospho-L-aspartate (R00480, EC 2.7.2.4). Catalysed by aspartate kinase: SiRe_1204.
  4-Phospho-L-aspartate <=> L-Aspartate 4-semialdehyde. L-Aspartate 4-semialdehyde + Orthophosphate + NADP+ <=> 4-Phospho-L-aspartate + NADPH + H+ (R02291, EC 1.2.1.11). Catalysed by aspartate-semialdehyde dehydrogenase: SiRe_1205.
  3-Oxopropanoate <=> Acetyl-CoA. 3-Oxopropanoate + CoA + NAD+ <=> Acetyl-CoA + CO2 + NADH + H+ (R00705, EC 1.2.1.18, 1.2.1.27). Catalysed by malonate-semialdehyde dehydrogenase (acetylating) / methylmalonate-semialdehyde dehydrogenase: SiRe_0376.
  3-Oxopropanoate <=> Acetyl-CoA. 3-Oxopropanoate + CoA + NADP+ <=> Acetyl-CoA + CO2 + NADPH + H+ (R00706, EC 1.2.1.18). Catalysed by malonate-semialdehyde dehydrogenase (acetylating) / methylmalonate-semialdehyde dehydrogenase: SiRe_0376.
  Sulfate <=> Adenylyl sulfate. ATP + Sulfate <=> Diphosphate + Adenylyl sulfate (R00529, EC 2.7.7.4). Catalysed by sulfate adenylyltransferase: SiRe_2309.
  3'-Phosphoadenylyl sulfate <=> Sulfite. Thioredoxin + 3'-Phosphoadenylyl sulfate <=> Thioredoxin disulfide + Sulfite + Adenosine 3',5'-bisphosphate (R02021, EC 1.8.4.8). Catalysed by phosphoadenosine phosphosulfate reductase: SiRe_0879, SiRe_2310.
  Sulfite <=> Hydrogen sulfide. Hydrogen sulfide + 3 NADP+ + 3 H2O <=> Sulfite + 3 NADPH + 3 H+ (R00858, EC 1.8.1.2). Catalysed by sulfite reductase (NADPH) hemoprotein beta-component: SiRe_2311.
